One subsystem of Path2Models BMID000000140804, a genome-scale metabolic model of Jonesia denitrificans (strain ATCC 14870 / DSM 20603 / CIP 55134): 16 reactions and 23 genes.
The model assigns no subsystems; reactions are grouped by the KEGG pathway of their KEGG reaction, so a group may be only a fragment of its pathway. Arrows are two-way because the pipeline did not curate directions.

reaction | equation | compartment | EC | gene rule | PMID
UDP-N-acetylmuramoyl-L-alanyl-D-glutamyl-meso-2,6-diaminoheptanedioate:D-alanyl-D-alanine ligase(ADP-forming) | H(+) + UDP-N-acetylmuramoyl-L-alanyl-D-glutamyl-6-carboxy-L-lysyl-D-alanyl-D-alanine + ADP + phosphate ⇌ UDP-N-acetylmuramoyl-L-alanyl-D-gamma-glutamyl-meso-2,6-diaminoheptanedioate(4-) + ATP + D-alanyl-D-alanine | intracellular | 6.3.2.10, 6.3.2.15 | Jden_1070 or MetaCyc_GH77_1101_MONOMER | -
D-alanine:D-alanine ligase (ADP-forming) | H(+) + D-alanyl-D-alanine + ADP + phosphate ⇌ 2 D-alanine zwitterion + ATP | intracellular | 6.3.2.4 | Jden_1680 or Jden_2550 or MetaCyc_GH77_1730_MONOMER or MetaCyc_GH77_2630_MONOMER | -
UDP-N-acetylmuramoyl-L-alanyl-D-glutamyl-L-lysine:alanyl-D-alanine ligase (ADP-forming) | H(+) + ADP + UDP-N-acetyl-alpha-D-muramoyl-L-alanyl-gamma-D-glutamyl-L-lysyl-D-alanyl-D-alanine + phosphate ⇌ ATP + D-alanyl-D-alanine + UDP-N-acetylmuramoyl-L-alanyl-D-gamma-glutamyl-L-lysine(3-) | intracellular | 6.3.2.10 | Jden_1070 | -
UDP-N-acetylmuramoyl-L-alanyl-D-glutamate:L-lysine gamma-ligase (ADP-forming) | H(+) + ADP + UDP-N-acetylmuramoyl-L-alanyl-D-gamma-glutamyl-L-lysine(3-) + phosphate ⇌ ATP + L-lysinium(1+) + UDP-N-acetylmuramoyl-L-alanyl-D-glutamate(4-) | intracellular | 6.3.2.7 | MetaCyc_GH77_1100_MONOMER | -
UDP-N-acetylmuramoyl-L-alanyl-D-glutamate:(L)-meso-2,6-diaminoheptanedioate gamma-ligase (ADP-forming) | H(+) + UDP-N-acetylmuramoyl-L-alanyl-D-gamma-glutamyl-meso-2,6-diaminoheptanedioate(4-) + ADP + phosphate ⇌ ATP + meso-2,6-diaminopimelic acid dizwitterion + UDP-N-acetylmuramoyl-L-alanyl-D-glutamate(4-) | intracellular | 6.3.2.13 | Jden_1069 or MetaCyc_GH77_1100_MONOMER | -
UDP-N-acetylmuramoyl-L-alanine:D-glutamate ligase(ADP-forming) | H(+) + ADP + phosphate + UDP-N-acetylmuramoyl-L-alanyl-D-glutamate(4-) ⇌ UDP-N-acetylmuramoyl-L-alaninate(3-) + ATP + D-glutamate | intracellular | 6.3.2.9 | Jden_1072 or MetaCyc_GH77_1103_MONOMER | -
UDP-N-acetylmuramate:L-alanine ligase (ADP-forming) | H(+) + UDP-N-acetylmuramoyl-L-alaninate(3-) + ADP + phosphate ⇌ ATP + L-alanine zwitterion + UDP-N-acetyl-alpha-D-muramate | intracellular | 6.3.2.8 | Jden_1075 or MetaCyc_GH77_1106_MONOMER | -
UDP-N-acetylmuramate:NADP+ oxidoreductase | H(+) + NADH(2-) + UDP-N-acetyl-3-O-(1-carboxylatovinyl)-alpha-D-glucosamine ⇌ UDP-N-acetyl-alpha-D-muramate + NAD(+) | intracellular | 1.1.1.158 | Jden_0567 | -
UDP-N-acetylmuramate:NADP+ oxidoreductase | H(+) + UDP-N-acetyl-3-O-(1-carboxylatovinyl)-alpha-D-glucosamine + NADPH ⇌ NADP(+) + UDP-N-acetyl-alpha-D-muramate | intracellular | 1.1.1.158 | Jden_0567 or MetaCyc_GH77_583_MONOMER | -
undecaprenyl-diphosphate phosphohydrolase | H2O + Undecaprenyl diphosphate ⇌ H(+) + ditrans,octacis-undecaprenyl phosphate + phosphate | intracellular | 3.6.1.27 | Jden_1194 or MetaCyc_GH77_1231_MONOMER | -
UDPMurAc(oyl-L-Ala-D-gamma-Glu-L-Lys-D-Ala-D-Ala):undecaprenyl-phosphate phospho-N-acetylmuramoyl-pentapeptide-transferase | undecaprenyldiphosphonato-N-acetylmuramoyl-L-alanyl-D-gamma-glutamyl-L-lysyl-D-alanyl-D-alanine + UMP(2-) ⇌ UDP-N-acetyl-alpha-D-muramoyl-L-alanyl-gamma-D-glutamyl-L-lysyl-D-alanyl-D-alanine + ditrans,octacis-undecaprenyl phosphate | intracellular | 2.7.8.13 | Jden_1071 | -
UDP-N-acetylmuramoyl-L-alanyl-gamma-D-glutamyl-meso-2,6-diaminopimeloyl-D-alanyl-D-alanine:undecaprenyl-phosphate phospho-N-acetylmuramoyl-pentapeptide-transferase | UDP-N-acetylmuramoyl-L-alanyl-D-glutamyl-6-carboxy-L-lysyl-D-alanyl-D-alanine + ditrans,octacis-undecaprenyl phosphate ⇌ N-acetylmuramoyl-L-alanyl-D-glutamyl-meso-2,6-diaminopimelyl-D-alanyl-D-alanine-diphosphoundecaprenol + UMP(2-) | intracellular | 2.7.8.13 | Jden_1071 or MetaCyc_GH77_1102_MONOMER | -
UDP-N-acetyl-D-glucosamine:undecaprenyl-diphospho-N-acetylmuramoyl-L-alanyl-gamma-D-glutamyl-meso-2,6-diaminopimeloyl-D-alanyl-D-alanine 4-beta-N-acetylglucosaminlytransferase | H(+) + N-acetylmuramoyl-L-alanyl-D-glutamyl-meso-2,6-diaminopimelyl-D-alanyl-D-alanine-diphosphoundecaprenyl-N-acetylglucosamine + UDP ⇌ N-acetylmuramoyl-L-alanyl-D-glutamyl-meso-2,6-diaminopimelyl-D-alanyl-D-alanine-diphosphoundecaprenol + UDP-N-acetyl-alpha-D-glucosamine(2-) | intracellular | 2.4.1.227 | Jden_1074 or MetaCyc_GH77_1105_MONOMER | -
Phosphoenolpyruvate:UDP-N-acetyl-D-glucosamine 1-carboxyvinyl-transferase | UDP-N-acetyl-alpha-D-glucosamine(2-) + phosphoenolpyruvate ⇌ UDP-N-acetyl-3-O-(1-carboxylatovinyl)-alpha-D-glucosamine + phosphate | intracellular | 2.5.1.7 | Jden_1684 or MetaCyc_GH77_1734_MONOMER | -
UDP-N-acetyl-D-glucosamine:N-acetyl-alpha-D-muramyl(oyl-L-Ala-gamma-D-Glu-L-Lys-D-Ala-D-Ala)-diphosphoundecaprenol 4-beta-N-acetylglucosaminlytransferase | H(+) + undecaprenyldiphosphonato-N-acetyl-(N-acetylglucosaminyl)muramoyl-L-alanyl-gamma-D-glutamyl-L-lysyl-D-alanyl-D-alanine + UDP ⇌ undecaprenyldiphosphonato-N-acetylmuramoyl-L-alanyl-D-gamma-glutamyl-L-lysyl-D-alanyl-D-alanine + UDP-N-acetyl-alpha-D-glucosamine(2-) | intracellular | 2.4.1.227 | Jden_1074 or MetaCyc_GH77_1105_MONOMER | -
[poly-N-acetyl-D-glucosaminyl-(1->4)-(N-acetyl-D-muramoylpentapeptide)]-diphosphoundecaprenol:[N-acetyl-D-glucosaminyl-(1->4)-N-acetyl-D-muramoylpentapeptide]-diphosphoundecaprenol polysaccharidetransferase | [GlcNAc-(1->4)-Mur2Ac(oyl-L-Ala-g-D-Glu-A2pm-D-Ala-D-Ala)]n-diphosphoundecaprenol + Undecaprenyl diphosphate ⇌ [GlcNAc-(1->4)-Mur2Ac(oyl-L-Ala-g-D-Glu-A2pm-D-Ala-D-Ala)]n-diphosphoundecaprenol + N-acetylmuramoyl-L-alanyl-D-glutamyl-meso-2,6-diaminopimelyl-D-alanyl-D-alanine-diphosphoundecaprenyl-N-acetylglucosamine | intracellular | 2.4.1.129 | Jden_0172 | -

Genes: Jden_1070, MetaCyc_GH77_1101_MONOMER, Jden_1069, MetaCyc_GH77_1100_MONOMER, Jden_1075, MetaCyc_GH77_1106_MONOMER, Jden_1072, MetaCyc_GH77_1103_MONOMER, Jden_1680, Jden_2550, MetaCyc_GH77_1730_MONOMER, MetaCyc_GH77_2630_MONOMER, Jden_1684, MetaCyc_GH77_1734_MONOMER, Jden_0567, MetaCyc_GH77_583_MONOMER, Jden_1194, MetaCyc_GH77_1231_MONOMER, Jden_1074, MetaCyc_GH77_1105_MONOMER, Jden_1071, MetaCyc_GH77_1102_MONOMER, Jden_0172

Subsystem: Peptidoglycan biosynthesis